L_lactis_310 (DriesClose/Validation-PaRMMoSaHN): capsiconiate biosynthesis
Organism: an organism or community that the file does not name
7 reactions and 2 genes.

1. 4-Hydroxycinnamyl aldehyde:NADP+ oxidoreductase (CoA-hydroxycinnamoylating) (rxn01181_c0), EC 1.2.1.44
   H+ + NADPH + 4-Coumaroyl-CoA <=> NADP + CoA + p-Coumaraldehyde  (cytosol)
   Genes: MAHDIM_08260

2. Caffeic aldehyde:NADP+ oxidoreductase (CoA-caffeoylating) (rxn01425_c0), EC 1.2.1.44
   NADP + CoA + Caffeyl aldehyde <=> H+ + NADPH + Caffeoyl-CoA  (cytosol)
   Genes: MAHDIM_08260

3. sinapoyl aldehyde:NADP+ oxidoreductase (CoA-sinapoylating) (rxn01589_c0), EC 1.2.1.44
   H+ + NADPH + Sinapoyl-CoA <=> NADP + CoA + Sinapaldehyde  (cytosol)
   Genes: MAHDIM_08260

4. cinnamaldehyde:NADP+ oxidoreductase (CoA-cinnamoylating) (rxn01815_c0), EC 1.2.1.44
   NADP + CoA + Cinnamaldehyde <=> H+ + NADPH + Cinnamoyl-CoA  (cytosol)
   Genes: MAHDIM_08260

5. coniferyl alcohol:NADP+ oxidoreductase (rxn01887_c0), EC 1.1.1.195
   NADP + Coniferol <=> H+ + NADPH + Ferulaldehyde  (cytosol)
   Genes: MAHDIM_12250

6. Coniferyl aldehyde:NADP+ oxidoreductase (CoA-feruloylating) (rxn01570_c0), EC 1.2.1.44
   NADP + CoA + Ferulaldehyde <=> H+ + NADPH + Feruloyl-CoA  (cytosol)
   Genes: MAHDIM_08260

7. cinnamaldehyde:NADP+ oxidoreductase (CoA-cinnamoylating) (rxn04423_c0), EC 1.2.1.44
   NADPH + 5-Hydroxyferuloyl-CoA <=> NADP + CoA + 5-Hydroxyconiferaldehyde  (cytosol)
   Genes: MAHDIM_08260